gluconeogenesis I in an organism or community that the file does not name
Subsystem of GCA_900200035.1 (dienerlab/2026_strain_course), a genome-scale metabolic model of an organism or community that the file does not name. It holds 24 reactions and 28 genes.

1. (S)-malate:NAD+ oxidoreductase (decarboxylating), EC 1.1.1.38
   NAD + L-Malate => CO2 + Pyruvate + NADH  (cytosol)
   Genes: FZTC01000019_1_246 or FZTC01000022_1_325

2. ATP:pyruvate,water phosphotransferase, EC 2.7.9.2
   H2O + Pyruvate + ATP => Phosphate + 3 H+ + AMP + Phosphoenolpyruvate  (cytosol)
   Genes: FZTC01000019_1_753

3. ATP:oxaloacetate carboxy-lyase (transphosphorylating;phosphoenolpyruvate-forming), EC 4.1.1.49
   ATP + Oxaloacetate <=> CO2 + ADP + Phosphoenolpyruvate  (cytosol)
   Genes: FZTC01000020_1_60 or FZTC01000052_1_53

4. 2-phospho-D-glycerate hydro-lyase (phosphoenolpyruvate-forming), EC 4.2.1.11
   2-Phospho-D-glycerate <=> H2O + Phosphoenolpyruvate  (cytosol)
   Genes: FZTC01000012_1_219

5. (S)-Malate:NADP+ oxidoreductase(oxaloacetate-decarboxylating), EC 1.1.1.40
   NADP + L-Malate => CO2 + Pyruvate + NADPH  (cytosol)
   Genes: FZTC01000022_1_325

6. (S)-malate:NAD+ oxidoreductase, EC 1.1.1.37
   NAD + L-Malate <=> H+ + NADH + Oxaloacetate  (cytosol)
   Genes: FZTC01000045_1_115

7. oxaloacetate carboxy-lyase (pyruvate-forming), EC 1.1.1.40
   H+ + Oxaloacetate => CO2 + Pyruvate  (cytosol)
   Genes: FZTC01000014_1_180 or FZTC01000014_1_181 or FZTC01000019_1_246 or FZTC01000020_1_154 or FZTC01000022_1_325 or FZTC01000045_1_107 or FZTC01000045_1_108

8. D-Fructose-1,6-bisphosphate 1-phosphohydrolase, EC 3.1.3.11
   H2O + D-fructose-1,6-bisphosphate => Phosphate + D-fructose-6-phosphate  (cytosol)
   Genes: FZTC01000010_1_83 or FZTC01000015_1_157 or FZTC01000015_1_709 or FZTC01000053_1_89

9. D-glucose-6-phosphate aldose-ketose-isomerase, EC 5.3.1.9
   D-glucose-6-phosphate <=> D-fructose-6-phosphate  (cytosol)
   Genes: FZTC01000009_1_30

10. beta-D-Glucose 6-phosphate ketol-isomerase, EC 5.3.1.9
   beta-D-Glucose 6-phosphate <=> D-fructose-6-phosphate  (cytosol)
   Genes: FZTC01000009_1_30

11. D-fructose-1,6-bisphosphate D-glyceraldehyde-3-phosphate-lyase (glycerone-phosphate-forming), EC 4.1.2.13
   D-fructose-1,6-bisphosphate <=> Glycerone-phosphate + Glyceraldehyde3-phosphate  (cytosol)
   Genes: FZTC01000022_1_44 or FZTC01000034_1_82 or FZTC01000045_1_9

12. D-glyceraldehyde-3-phosphate aldose-ketose-isomerase, EC 5.3.1.1
   Glyceraldehyde3-phosphate <=> Glycerone-phosphate  (cytosol)
   Genes: FZTC01000053_1_93

13. Sedoheptulose 1,7-bisphosphate D-glyceraldehyde-3-phosphate-lyase, EC 4.1.2.13
   Sedoheptulose 1,7-bisphosphate <=> Glycerone-phosphate + D-Erythrose4-phosphate  (cytosol)
   Genes: FZTC01000022_1_44 or FZTC01000034_1_82 or FZTC01000045_1_9

14. D-Fructose 1-phosphate D-glyceraldehyde-3-phosphate-lyase, EC 4.1.2.13
   D-fructose-1-phosphate <=> Glycerone-phosphate + D-Glyceraldehyde  (cytosol)
   Genes: FZTC01000022_1_44 or FZTC01000034_1_82 or FZTC01000045_1_9

15. beta-D-fructose-1,6-bisphosphate D-glyceraldehyde-3-phosphate-lyase (glycerone-phosphate-forming), EC 4.1.2.13
   1,6-di-O-phosphonato-beta-D-fructofuranose <=> Glycerone-phosphate + Glyceraldehyde3-phosphate  (cytosol)
   Genes: FZTC01000022_1_44 or FZTC01000034_1_82 or FZTC01000045_1_9

16. D-Glyceraldehyde-3-phosphate:NAD+ oxidoreductase(phosphorylating), EC 1.2.1.12
   Phosphate + NAD + Glyceraldehyde3-phosphate <=> H+ + NADH + 1,3-Bisphospho-D-glycerate  (cytosol)
   Genes: FZTC01000017_1_271 or FZTC01000019_1_122 or FZTC01000019_1_75 or FZTC01000034_1_84

17. ATP:3-phospho-D-glycerate 1-phosphotransferase, EC 2.7.2.3
   ATP + 3-Phosphoglycerate <=> ADP + 1,3-Bisphospho-D-glycerate  (cytosol)
   Genes: FZTC01000034_1_83

18. 2-Phospho-D-glycerate 2,3-phosphomutase, EC 5.4.2.12
   2-Phospho-D-glycerate <=> 3-Phosphoglycerate  (cytosol)
   Genes: FZTC01000015_1_698 or FZTC01000053_1_47

19. alpha-D-Glucose 6-phosphate ketol-isomerase, EC 5.3.1.9
   D-glucose-6-phosphate <=> beta-D-Glucose 6-phosphate  (cytosol)
   Genes: FZTC01000009_1_30

20. 3-(3,5-Diiodo-4-hydroxyphenyl)lactate:NAD+ oxidoreductase, EC 1.1.1.37
   NAD + 3-(3,5-Diiodo-4-hydroxyphenyl)lactate <=> H+ + NADH + 3,5-Diiodo-4-hydroxyphenylpyruvate  (cytosol)
   Genes: FZTC01000045_1_115

21. 3-Phospho-D-erythronate hydro-lyase, EC 4.2.1.11
   3-Phospho-D-erythronate <=> H2O + Phosphoenol-4-deoxy-3-tetrulosonate  (cytosol)
   Genes: FZTC01000012_1_219

22. alpha-D-Glucose 6-phosphate ketol-isomerase, EC 5.3.1.9
   6-O-phosphonato-alpha-D-glucopyranose <=> 6-O-phosphonato-beta-D-fructofuranose  (cytosol)
   Genes: FZTC01000009_1_30

23. beta-D-Fructose 1,6-bisphosphate 1-phosphohydrolase, EC 3.1.3.11
   H2O + 1,6-di-O-phosphonato-beta-D-fructofuranose => Phosphate + 6-O-phosphonato-beta-D-fructofuranose  (cytosol)
   Genes: FZTC01000010_1_83 or FZTC01000015_1_157 or FZTC01000015_1_709 or FZTC01000053_1_89

24. Fructose-bisphosphatase, EC 3.1.3.11
   H2O + 1,6-di-O-phosphonato-beta-D-fructofuranose => Phosphate + D-fructose-6-phosphate  (cytosol)
   Genes: FZTC01000010_1_83 or FZTC01000015_1_157 or FZTC01000015_1_709 or FZTC01000053_1_89